Lactobacillus rhamnosus strain Lrh12 (Tjmoutinho/Lactobacillus): Exchange and demand reactions
Organism: Lacticaseibacillus rhamnosus
106 reactions.

Boundary reactions, extracellular, both ways: H+; L-methionine R-oxide; Pb; Glycine; L-alanylglycine; ala-L-Thr-L; ala-L-glu-L; Salicin; Cd2+; GLUM; D-Fructose; Glycerol-3-phosphate; H2O; Cu2+; D-Mannitol; Cys-Gly; GLCN; NH3; hexanesulfonate; Fe2+; Maltose; Glycerol; Gly-Met; Phosphate; L-Methionine; Choline sulfate; Zn2+; Choline; ala-L-asp-L; Sucrose; Melibiose; ethanesulfonate; Dulcose; Taurine; Gly-Phe; D-Serine; L-Serine; Xylose; D-Methionine; N-Acetyl-D-glucosamine; Butyro-betaine; Gly-Cys; Ursin; LACT; XAN; Gly-Gln; Riboflavin; Amylotriose; Sorbitol; D-Alanine; Mg; D-Mannose; Thyminose; Isethionate; butanesulfonate; L-Lysine; BET; Gly-Tyr; fe3; Na+; Mn2+; Co2+; ARSENOBETAINE; L-Methionine S-oxide; Hg2+; Ala-Leu; L-Cysteate; gly-asp-L; D-Glucose; MOPS; TRHL; D-Ribose; crotonobetaine; Sulfoacetate; gly-pro-L; Maltohexaose; Gly-Leu; O2; gly-glu-L; methanesulfonate; Ala-Gln; Uracil; L-Glutamine; met-L-ala-L; gly-asn-L; K+; Ala-His; Thiamin; CELB; L-Inositol; CO2; L-Arginine; PAN; L-Tryptophan; Ca2+; Menaquinone 7; ocdca; L-Valine; Nicotinamide ribonucleotide; Cl-; L-Isoleucine; Sulfate; Spermidine; Folate; Heme.

Boundary reactions, cytosol, both ways: Biomass.